Cardiolipin Biosynthesis CL(8:0/22:0/22:0/25:0) (SMP0253232)

Organism: Homo sapiens
Category: Metabolite Pathway / Metabolic

Description:
Cardiolipin (CL) is an important component of the inner mitochondrial membrane where it constitutes about 20% of the total lipid composition. It is essential for the optimal function of numerous enzymes that are involved in mitochondrial energy metabolism (Wikipedia). Cardiolipin biosynthesis occurs mainly in the mitochondria, but there also exists an alternative synthesis route for CDP-diacylglycerol that takes place in the endoplasmic reticulum. This second route may supplement this pathway. All membrane-localized enzymes are coloured dark green in the image. First, dihydroxyacetone phosphate (or glycerone phosphate) from glycolysis is used by the cytosolic enzyme glycerol-3-phosphate dehydrogenase [NAD(+)] to synthesize sn-glycerol 3-phosphate. Second, the mitochondrial outer membrane enzyme glycerol-3-phosphate acyltransferase esterifies an acyl-group to the sn-1 position of sn-glycerol 3-phosphate to form 1-acyl-sn-glycerol 3-phosphate (lysophosphatidic acid or LPA). Third, the enzyme 1-acyl-sn-glycerol-3-phosphate acyltransferase converts LPA into phosphatidic acid (PA or 1,2-diacyl-sn-glycerol 3-phosphate) by esterifying an acyl-group to the sn-2 position of the glycerol backbone. PA is then transferred to the inner mitochondrial membrane to continue cardiolipin synthesis. Fourth, magnesium-dependent phosphatidate cytidylyltransferase catalyzes the conversion of PA into CDP-diacylglycerol. Fifth, CDP-diacylglycerol--glycerol-3-phosphate 3-phosphatidyltransferase synthesizes phosphatidylglycerophosphate (PGP). Sixth, phosphatidylglycerophosphatase and protein-tyrosine phosphatase dephosphorylates PGP to form phosphatidylglycerol (PG). Last, cardiolipin synthase catalyzes the synthesis of cardiolipin by transferring a phosphatidyl group from a second CDP-diacylglycerol to PG. It requires a divalent metal cation cofactor.

Reactions among these elements:
1. Dihydroxyacetone phosphate + NADH => Glycerol 3-phosphate + NAD; catalyst: Glycerol-3-phosphate dehydrogenase [NAD(+)], cytoplasmic (GPD1)
2. Octanoyl-CoA + Glycerol 3-phosphate => Coenzyme A + LysoPA(8:0/0:0); catalyst: Glycerol-3-phosphate acyltransferase (GPAM)

Proteins:
Glycerol-3-phosphate dehydrogenase [NAD(+)], cytoplasmic (GPD1, P21695); 1-Acyl-sn-glycerol-3-phosphate acyltransferase epsilon (AGPAT5, Q9NUQ2); Phosphatidate cytidylyltransferase 2 (CDS2, O95674); CDP-diacylglycerol--glycerol-3-phosphate 3-phosphatidyltransferase, mitochondrial (PGS1, Q32NB8); Phosphatidylglycerophosphatase and protein-tyrosine phosphatase 1 (PTPMT1, Q8WUK0); Cardiolipin synthase (CRLS1, Q9UJA2); Glycerol-3-phosphate acyltransferase

Genes in the diagram:
GPAM

Metabolites:
CDP-DG(22:0/25:0); Coenzyme A; Cytidine monophosphate; Cytidine triphosphate; Dihydroxyacetone phosphate; Docosanoyl-CoA; Glycerol 3-phosphate; Hydrogen Ion; LysoPA(8:0/0:0); NAD; NADH; Octanoyl-CoA; PA(8:0/22:0); PG(16:0/16:0); Phosphate; Pyrophosphate; Water

References:
PMID 16678169, PMID 21173190, PMID 22409430, PMID 18238778, PMID 16460752, PMID 24549054, PMID 7772607, PMID 14702039, PMID 17974005